EMBL GEMs Enterococcus faecalis V583: Transport, Inner Membrane
Organism: Enterococcus faecalis V583
74 reactions and 29 genes.
The model file names no subsystems; reactions are grouped by the subsystem or pathway that their identifiers have in BiGG, VMH, KEGG or MetaCyc, so a group may be only a fragment of its pathway.

1. 1,2 diacylglycerol transport via flipping (periplasm to cytoplasm, n-C12:0) (12DGR120tipp)
   1,2-Diacyl-sn-glycerol (didodecanoyl, n-C12:0) [periplasm] → 1,2-Diacyl-sn-glycerol (didodecanoyl, n-C12:0) [cytosol]

2. 1,2 diacylglycerol transport via flipping (periplasm to cytoplasm, n-C14:0) (12DGR140tipp)
   1,2-Diacyl-sn-glycerol (ditetradecanoyl, n-C14:0) [periplasm] → 1,2-Diacyl-sn-glycerol (ditetradecanoyl, n-C14:0) [cytosol]

3. 1,2 diacylglycerol transport via flipping (periplasm to cytoplasm, n-C14:1) (12DGR141tipp)
   1,2-Diacyl-sn-glycerol (ditetradec-7-enoyl, n-C14:1) [periplasm] → 1,2-Diacyl-sn-glycerol (ditetradec-7-enoyl, n-C14:1) [cytosol]

4. 1,2 diacylglycerol transport via flipping (periplasm to cytoplasm, n-C16:1) (12DGR161tipp)
   1,2-Diacyl-sn-glycerol (dihexadec-9-enoyl, n-C16:1) [periplasm] → 1,2-Diacyl-sn-glycerol (dihexadec-9-enoyl, n-C16:1) [cytosol]

5. 1,2 diacylglycerol transport via flipping (periplasm to cytoplasm, n-C18:1) (12DGR181tipp)
   1,2-Diacyl-sn-glycerol (dioctadec-11-enoyl, n-C18:1) [periplasm] → 1,2-Diacyl-sn-glycerol (dioctadec-11-enoyl, n-C18:1) [cytosol]

6. (R)-Propane-1,2-diol facilitated transport (periplasm) (12PPDRtpp)
   (R)-Propane-1,2-diol [periplasm] ⇌ (R)-Propane-1,2-diol [cytosol]

7. 2-Acyl-sn-glycero-3-phosphatidate (n-C14:1) transporter via facilitated diffusion (periplasm) (2AGPA141tipp)
   2-tetradec-7-enoyl-sn-glycerol 3-phosphate [periplasm] → 2-tetradec-7-enoyl-sn-glycerol 3-phosphate [cytosol]

8. 2-Acyl-sn-glycero-3-phosphoethanolamine (n-C16:0) transporter via facilitated diffusion (periplasm) (2AGPE160tipp)
   2-Acyl-sn-glycero-3-phosphoethanolamine (n-C16:0) [periplasm] → 2-Acyl-sn-glycero-3-phosphoethanolamine (n-C16:0) [cytosol]

9. 2DHGLCNkt tpp (2DHGLCNkt_tpp)
   H+ [periplasm] + 2-Dehydro-D-gluconate [periplasm] → H+ [cytosol] + 2-Dehydro-D-gluconate [cytosol]

10. 3OXOADPt LPAREN pp RPAREN (3OXOADPt_pp)
   H+ [periplasm] + 3-Oxoadipate [periplasm] ⇌ H+ [cytosol] + 3-Oxoadipate [cytosol]

11. 4 hydroxyphenylacetate transport in via proton symport periplasm (4HOXPACt2pp)
   H+ [periplasm] + 4-Hydroxyphenylacetate [periplasm] → H+ [cytosol] + 4-Hydroxyphenylacetate [cytosol]
   Genes: NP_815507.1

12. N-acetylmuramate transport via PEP:Pyr PTS (periplasm) (ACMUMptspp)
   Phosphoenolpyruvate [cytosol] + N-Acetylmuramate [periplasm] → N-acetylmuramate 6-phosphate [cytosol] + Pyruvate [cytosol]

13. Adenine transport via proton symport (reversible) (periplasm) (ADEt2rpp)
   Adenine [periplasm] + H+ [periplasm] ⇌ Adenine [cytosol] + H+ [cytosol]
   Genes: NP_814774.1

14. Allantoin transport in via proton symport (periplasm) (ALLTNt2rpp)
   Allantoin [periplasm] + H+ [periplasm] ⇌ Allantoin [cytosol] + H+ [cytosol]
   Genes: NP_816615.1

15. L-ascorbate transport via PEP:Pyr PTS (periplasm) (ASCBptspp)
   Phosphoenolpyruvate [cytosol] + L-Ascorbate [periplasm] → L-ascorbate-6-phosphate [cytosol] + Pyruvate [cytosol]

16. L-aspartate transport in via proton symport (periplasm) (ASPt2pp)
   L-Aspartate [periplasm] + H+ [periplasm] → L-Aspartate [cytosol] + H+ [cytosol]
   Genes: NP_814177.1

17. Calcium transport via ABC system (periplasm) (CA2abcpp), EC 3.6.3.8
   ATP [cytosol] + H2O [cytosol] + Calcium [periplasm] → ADP [cytosol] + Calcium [cytosol] + H+ [cytosol] + Phosphate [cytosol]
   Genes: NP_816629.1

18. Cellobiose transport via PEPPyr PTS (CELBpts)
   Phosphoenolpyruvate [cytosol] + Cellobiose [extracellular space] → Pyruvate [cytosol] + 6pgg c [cytosol]
   Genes: (NP_814460.1 and NP_814461.1 and NP_814890.1) or (NP_814460.1 and NP_814461.1 and NP_814746.1 and NP_814752.1 and NP_814890.1)

19. L-carnitine outward transport (H+ antiport) (CRNt2rpp)
   L-Carnitine [periplasm] + H+ [periplasm] ⇌ L-Carnitine [cytosol] + H+ [cytosol]

20. Carnitine/butyrobetaine antiporter (periplasm) (CRNt7pp)
   Gamma-butyrobetaine [cytosol] + L-Carnitine [periplasm] → L-Carnitine [cytosol] + Gamma-butyrobetaine [periplasm]

21. D-arabinose transport via proton antiport (periplasm) (DARBt3ipp)
   H+ [periplasm] + D Arabinose [cytosol] → H+ [cytosol] + D Arabinose [periplasm]
   Genes: NP_813974.1 or NP_816400.1

22. Enterochelin transport2 via ABC system periplasm (FEENTER2tpp)
   ATP [cytosol] + Enterochelin [cytosol] + H2O [cytosol] → ADP [cytosol] + H+ [cytosol] + Phosphate [cytosol] + Enterochelin [periplasm]
   Genes: NP_816234.1

23. Formamide transport (FOAMtrpp)
   Formamide [cytosol] ⇌ Formamide [periplasm]

24. D-fructuronate transport via proton symport, reversible (periplasm) (FRUURt2rpp)
   D-Fructuronate [periplasm] + H+ [periplasm] ⇌ D-Fructuronate [cytosol] + H+ [cytosol]
   Genes: NP_816285.1

25. Fumarate transport via proton symport (3 H) (periplasm) (FUMt2_3pp)
   Fumarate [periplasm] + 3 H+ [periplasm] → Fumarate [cytosol] + 3 H+ [cytosol]
   Genes: NP_815602.1

26. Succinate:fumarate antiporter (periplasm) (SUCFUMtpp)
   Succinate [cytosol] + Fumarate [periplasm] ⇌ Fumarate [cytosol] + Succinate [periplasm]
   Genes: NP_815602.1

27. Sn-glycerol-3-phosphoethanolamine transport via ABC system (periplasm) (G3PEabcpp)
   ATP [cytosol] + H2O [cytosol] + Sn-Glycero-3-phosphoethanolamine [periplasm] → ADP [cytosol] + Sn-Glycero-3-phosphoethanolamine [cytosol] + H+ [cytosol] + Phosphate [cytosol]

28. Sn-glycerol-3-phosphoglycerol transport via ABC system (periplasm) (G3PGabcpp)
   ATP [cytosol] + H2O [cytosol] + Glycerophosphoglycerol [periplasm] → ADP [cytosol] + Glycerophosphoglycerol [cytosol] + H+ [cytosol] + Phosphate [cytosol]

29. D-galactose transport in via proton symport (periplasm) (GALt2pp)
   D-Galactose [periplasm] + H+ [periplasm] → D-Galactose [cytosol] + H+ [cytosol]
   Genes: NP_814206.1

30. D-gluconate transport via proton symport, reversible (periplasm) (GLCNt2rpp)
   D-Gluconate [periplasm] + H+ [periplasm] ⇌ D-Gluconate [cytosol] + H+ [cytosol]
   Genes: NP_816285.1

31. D-glucose transport in via proton symport (periplasm) (GLCt2pp)
   D-Glucose [periplasm] + H+ [periplasm] → D-Glucose [cytosol] + H+ [cytosol]
   Genes: NP_814206.1

32. 4-aminobutyrate/glutamate antiport (periplasm) (GLUABUTt7pp)
   4-Aminobutanoate [cytosol] + L-Glutamate [periplasm] ⇌ L-Glutamate [cytosol] + 4-Aminobutanoate [periplasm]
   Genes: NP_814389.1

33. L-glutamate transport via proton symport, reversible (periplasm) (GLUt2rpp)
   L-Glutamate [periplasm] + H+ [periplasm] ⇌ L-Glutamate [cytosol] + H+ [cytosol]
   Genes: NP_814177.1

34. Glycerol-3-phosphate : phosphate antiporter (periplasm) (GLYC3Pt6pp)
   Phosphate [cytosol] + Glycerol 3-phosphate [periplasm] → Glycerol 3-phosphate [cytosol] + Phosphate [periplasm]

35. H2O transport via diffusion (periplasm) (H2Otpp)
   H2O [periplasm] ⇌ H2O [cytosol]
   Genes: NP_814921.1 (can also be spontaneous)

36. ICITt kt (ICITt_kt)
   H+ [periplasm] + Isocitrate [periplasm] ⇌ H+ [cytosol] + Isocitrate [cytosol]
   Genes: NP_816922.1

37. Lactose transport via proton aniport (periplasm) (LCTSt3ipp)
   Lactose [cytosol] + H+ [periplasm] → H+ [cytosol] + Lactose [periplasm]
   Genes: NP_816400.1

38. Nickel transport out via antiport (periplasm) (NI2t4pp)
   Nickel [cytosol] + H+ [periplasm] + Potassium [periplasm] → H+ [cytosol] + Potassium [cytosol] + Nickel [periplasm]

39. Phosphatidate transport via ABC system (n-C12:0, periplasm) (PA120abcpp)
   ATP [cytosol] + H2O [cytosol] + 1,2-didodecanoyl-sn-glycerol 3-phosphate [cytosol] → ADP [cytosol] + H+ [cytosol] + Phosphate [cytosol] + 1,2-didodecanoyl-sn-glycerol 3-phosphate [periplasm]
   Genes: NP_816233.1 or NP_816315.1

40. Phosphatidate transport via ABC system (n-C14:0, periplasm) (PA140abcpp)
   ATP [cytosol] + H2O [cytosol] + 1,2-ditetradecanoyl-sn-glycerol 3-phosphate [cytosol] → ADP [cytosol] + H+ [cytosol] + Phosphate [cytosol] + 1,2-ditetradecanoyl-sn-glycerol 3-phosphate [periplasm]
   Genes: NP_816233.1 or NP_816315.1

41. Phosphatidate transport via ABC system (n-C14:1, periplasm) (PA141abcpp)
   ATP [cytosol] + H2O [cytosol] + 1,2-ditetradec-7-enoyl-sn-glycerol 3-phosphate [cytosol] → ADP [cytosol] + H+ [cytosol] + Phosphate [cytosol] + 1,2-ditetradec-7-enoyl-sn-glycerol 3-phosphate [periplasm]
   Genes: NP_816233.1 or NP_816315.1

42. Phosphatidate transport via ABC system (n-C16:0, periplasm) (PA160abcpp)
   ATP [cytosol] + H2O [cytosol] + 1,2-dihexadecanoyl-sn-glycerol 3-phosphate [cytosol] → ADP [cytosol] + H+ [cytosol] + Phosphate [cytosol] + 1,2-dihexadecanoyl-sn-glycerol 3-phosphate [periplasm]
   Genes: NP_816233.1 or NP_816315.1

43. Phosphatidate transport via ABC system (n-C16:1, periplasm) (PA161abcpp)
   ATP [cytosol] + H2O [cytosol] + 1,2-dihexadec-9-enoyl-sn-glycerol 3-phosphate [cytosol] → ADP [cytosol] + H+ [cytosol] + Phosphate [cytosol] + 1,2-dihexadec-9-enoyl-sn-glycerol 3-phosphate [periplasm]
   Genes: NP_816233.1 or NP_816315.1

44. Phosphatidate transport via ABC system (n-C18:0, periplasm) (PA180abcpp)
   ATP [cytosol] + H2O [cytosol] + 1,2-dioctadecanoyl-sn-glycerol 3-phosphate [cytosol] → ADP [cytosol] + H+ [cytosol] + Phosphate [cytosol] + 1,2-dioctadecanoyl-sn-glycerol 3-phosphate [periplasm]
   Genes: NP_816233.1 or NP_816315.1

45. Phosphatidate transport via ABC system (n-C18:1, periplasm) (PA181abcpp)
   ATP [cytosol] + H2O [cytosol] + 1,2-dioctadec-11-enoyl-sn-glycerol 3-phosphate [cytosol] → ADP [cytosol] + H+ [cytosol] + Phosphate [cytosol] + 1,2-dioctadec-11-enoyl-sn-glycerol 3-phosphate [periplasm]
   Genes: NP_816233.1 or NP_816315.1

46. Phosphatidylethanolamine transport via ABC system (n-C12:0, periplasm) (PE120abcpp)
   ATP [cytosol] + H2O [cytosol] + Phosphatidylethanolamine (didodecanoyl, n-C12:0) [cytosol] → ADP [cytosol] + H+ [cytosol] + Phosphate [cytosol] + Phosphatidylethanolamine (didodecanoyl, n-C12:0) [periplasm]
   Genes: NP_816233.1 or NP_816315.1

47. Phosphatidylethanolamine transport via ABC system (n-C14:0, periplasm) (PE140abcpp)
   ATP [cytosol] + H2O [cytosol] + Phosphatidylethanolamine (ditetradecanoyl, n-C14:0) [cytosol] → ADP [cytosol] + H+ [cytosol] + Phosphate [cytosol] + Phosphatidylethanolamine (ditetradecanoyl, n-C14:0) [periplasm]
   Genes: NP_816233.1 or NP_816315.1

48. Phosphatidylethanolamine transport via ABC system (n-C16:0, periplasm) (PE160abcpp)
   ATP [cytosol] + H2O [cytosol] + Phosphatidylethanolamine (dihexadecanoyl, n-C16:0) [cytosol] → ADP [cytosol] + H+ [cytosol] + Phosphate [cytosol] + Phosphatidylethanolamine (dihexadecanoyl, n-C16:0) [periplasm]
   Genes: NP_816233.1 or NP_816315.1

49. Phosphatidylethanolamine transport via ABC system (n-C18:0, periplasm) (PE180abcpp)
   ATP [cytosol] + H2O [cytosol] + Phosphatidylethanolamine (dioctadecanoyl, n-C18:0) [cytosol] → ADP [cytosol] + H+ [cytosol] + Phosphate [cytosol] + Phosphatidylethanolamine (dioctadecanoyl, n-C18:0) [periplasm]
   Genes: NP_816233.1 or NP_816315.1

50. Phosphatidylethanolamine transport via ABC system (n-C18:1, periplasm) (PE181abcpp)
   ATP [cytosol] + H2O [cytosol] + Phosphatidylethanolamine (dioctadec-11-enoyl, n-C18:1) [cytosol] → ADP [cytosol] + H+ [cytosol] + Phosphate [cytosol] + Phosphatidylethanolamine (dioctadec-11-enoyl, n-C18:1) [periplasm]
   Genes: NP_816233.1 or NP_816315.1

51. Phosphatidylglycerol transport via ABC system (n-C16:0, periplasm) (PG160abcpp)
   ATP [cytosol] + H2O [cytosol] + Phosphatidylglycerol (dihexadecanoyl, n-C16:0) [cytosol] → ADP [cytosol] + H+ [cytosol] + Phosphate [cytosol] + Phosphatidylglycerol (dihexadecanoyl, n-C16:0) [periplasm]
   Genes: NP_816233.1 or NP_816315.1

52. Phosphatidylglycerol transport via ABC system (n-C18:1, periplasm) (PG181abcpp)
   ATP [cytosol] + H2O [cytosol] + Phosphatidylglycerol (dioctadec-11-enoyl, n-C18:1) [cytosol] → ADP [cytosol] + H+ [cytosol] + Phosphate [cytosol] + Phosphatidylglycerol (dioctadec-11-enoyl, n-C18:1) [periplasm]
   Genes: NP_816233.1 or NP_816315.1

53. Phosphatidylglycerophosphate transport via ABC system (n-C12:0, periplasm) (PGP120abcpp)
   ATP [cytosol] + H2O [cytosol] + Phosphatidylglycerophosphate (didodecanoyl, n-C12:0) [cytosol] → ADP [cytosol] + H+ [cytosol] + Phosphate [cytosol] + Phosphatidylglycerophosphate (didodecanoyl, n-C12:0) [periplasm]
   Genes: NP_816233.1 or NP_816315.1

54. Phosphatidylglycerophosphate transport via ABC system (n-C14:0, periplasm) (PGP140abcpp)
   ATP [cytosol] + H2O [cytosol] + Phosphatidylglycerophosphate (ditetradecanoyl, n-C14:0) [cytosol] → ADP [cytosol] + H+ [cytosol] + Phosphate [cytosol] + Phosphatidylglycerophosphate (ditetradecanoyl, n-C14:0) [periplasm]
   Genes: NP_816233.1 or NP_816315.1

55. Putrescine transport via ABC system (periplasm) (PTRCabcpp), EC 3.6.3.31
   ATP [cytosol] + H2O [cytosol] + Putrescine [periplasm] → ADP [cytosol] + H+ [cytosol] + Phosphate [cytosol] + Putrescine [cytosol]
   Genes: NP_814947.1

56. Salmochelin S4 transport via ABC system periplasm (SALCHS4abcpp)
   ATP [cytosol] + H2O [cytosol] + Salmochelin-S4 [cytosol] → ADP [cytosol] + H+ [cytosol] + Phosphate [cytosol] + Salmochelin-S4 [periplasm]
   Genes: NP_816234.1

57. L-serine reversible transport via proton symport (periplasm) (SERt2rpp)
   H+ [periplasm] + L-Serine [periplasm] ⇌ H+ [cytosol] + L-Serine [cytosol]

58. L-serine via sodium symport (periplasm) (SERt4pp)
   Sodium [periplasm] + L-Serine [periplasm] → Sodium [cytosol] + L-Serine [cytosol]
   Genes: NP_816630.1

59. Spermidine transport out via proton antiport (periplasm) (SPMDt3pp)
   Spermidine [cytosol] + H+ [periplasm] → H+ [cytosol] + Spermidine [periplasm]
   Genes: NP_816940.1 or (NP_814152.1 and NP_816940.1)

60. Succinate transport out via proton antiport (periplasm) (SUCCt3pp)
   Succinate [cytosol] + H+ [periplasm] → H+ [cytosol] + Succinate [periplasm]

61. L-arabinose transport via proton symport (periplasm) (ARBt2rpp)
   L-Arabinose [periplasm] + H+ [periplasm] ⇌ L-Arabinose [cytosol] + H+ [cytosol]

62. L-arabinose transport via proton antiport (periplasm) (ARBt3ipp)
   L-Arabinose [cytosol] + H+ [periplasm] → H+ [cytosol] + L-Arabinose [periplasm]
   Genes: NP_816400.1

63. Arsenate reversible transport via symport (periplasm) (ASO4rt2rpp)
   H+ [periplasm] + Arsenate [periplasm] ⇌ Arsenate [cytosol] + H+ [cytosol]
   Genes: NP_816090.1

64. Arsenate transporter via sodium antiport (periplasm) (ASO4t4pp)
   Arsenate [cytosol] + Sodium [periplasm] → Sodium [cytosol] + Arsenate [periplasm]

65. Citrate transport out via proton antiport (periplasm) (CITt3pp)
   Citrate [cytosol] + H+ [periplasm] → H+ [cytosol] + Citrate [periplasm]

66. CITt kt (CITt_kt)
   Citrate [periplasm] + H+ [periplasm] → Citrate [cytosol] + H+ [cytosol]
   Genes: NP_816922.1

67. L-cysteine export via ABC system (cytoplasm to periplasm) (CYSabc2pp), EC 3.6.3.21
   ATP [cytosol] + L-Cysteine [cytosol] + H2O [cytosol] → ADP [cytosol] + H+ [cytosol] + Phosphate [cytosol] + L-Cysteine [periplasm]
   Genes: NP_815721.1 and NP_815722.1

68. L-cysteine uptake via ABC system (periplasm) (CYSabcpp), EC 3.6.3.21
   ATP [cytosol] + H2O [cytosol] + L-Cysteine [periplasm] → ADP [cytosol] + L-Cysteine [cytosol] + H+ [cytosol] + Phosphate [cytosol]

69. Glutathione export via ABC system (cytoplasm to periplasm) (GTHRDabc2pp)
   ATP [cytosol] + Reduced glutathione [cytosol] + H2O [cytosol] → ADP [cytosol] + H+ [cytosol] + Phosphate [cytosol] + Reduced glutathione [periplasm]
   Genes: NP_815436.1 or (NP_815721.1 and NP_815722.1)

70. Reduced glutathione via ABC system (periplasm) (GTHRDabcpp)
   ATP [cytosol] + H2O [cytosol] + Reduced glutathione [periplasm] → ADP [cytosol] + Reduced glutathione [cytosol] + H+ [cytosol] + Phosphate [cytosol]

71. Melibiose transport in via symport (periplasm) (MELIBt2pp)
   H+ [periplasm] + Melibiose [periplasm] → H+ [cytosol] + Melibiose [cytosol]

72. Melibiose transport in via antiport (periplasm) (MELIBt3ipp)
   Melibiose [cytosol] + H+ [periplasm] → H+ [cytosol] + Melibiose [periplasm]
   Genes: NP_816400.1

73. L-threonine efflux transport via proton antiport (periplasm) (THRt2pp)
   L-Threonine [cytosol] + H+ [periplasm] → H+ [cytosol] + L-Threonine [periplasm]

74. L-threonine  via sodium symport (periplasm) (THRt4pp)
   Sodium [periplasm] + L-Threonine [periplasm] → Sodium [cytosol] + L-Threonine [cytosol]
   Genes: NP_816630.1